A KEGG organism pathway
Organism: Enterobacter kobei DSM 13645 (Prokaryotes > Bacteria > Enterobacteria > Enterobacter)
The steps and any description are KEGG's general ones. This genome's genes are matched to them by orthology.

## Genes
BFV64_00395: DNA ligase B [K01972; EC 6.5.1.2]
BFV64_01455: excinuclease ABC subunit A [K03701]
BFV64_06550: excinuclease ABC subunit B [K03702]
BFV64_08660: transcription-repair coupling factor [K03723; EC 5.6.2.4]
BFV64_14085: excinuclease ABC subunit C [K03703]
ligA (BFV64_16160): DNA ligase (NAD(+)) LigA [K01972; EC 6.5.1.2]
BFV64_22585: DNA helicase II [K03657; EC 5.6.2.4]
BFV64_23320: DNA polymerase I [K02335; EC 2.7.7.7]

The pathway described above: Nucleotide excision repair - Enterobacter kobei DSM 13645
KEGG pathway ekb03420
Class: Genetic Information Processing > Replication and repair

Nucleotide excision repair (NER) is a mechanism to recognize and repair bulky DNA damage caused by compounds, environmental carcinogens, and exposure to UV-light. In humans hereditary defects in the NER pathway are linked to at least three diseases: xeroderma pigmentosum (XP), Cockayne syndrome (CS), and trichothiodystrophy (TTD). The repair of damaged DNA involves at least 30 polypeptides within two different sub-pathways of NER known as transcription-coupled repair (TCR-NER) and global genome repair (GGR-NER). TCR refers to the expedited repair of lesions located in the actively transcribed strand of genes by RNA polymerase II (RNAP II). In GGR-NER the first step of damage recognition involves XPC-hHR23B complex together with XPE complex (in prokaryotes, uvrAB complex). The following steps of GGR-NER and TCR-NER are similar.

## Related pathways
RNA polymerase
